Cholesterol metabolism in Streptococcus mutans TCI 70
Subsystem of AGORA2 Streptococcus mutans TCI 70, a genome-scale metabolic model of Streptococcus mutans TCI 70, version 2.01. It holds 3 reactions and 2 genes.

1. Dimethylallyltranstransferase (DMATT), EC 2.5.1.1
   Dimethylallyl diphosphate + Isopentenyl diphosphate → Geranyl diphosphate + Diphosphate  (cytosol)
   Genes: unknown genes and K59_RS0102515 and unknown gene
   Rhea 22411; KEGG R01658; MetaNetX MNXR97512

2. Geranyltranstransferase (GRTT), EC 2.5.1.10
   Geranyl diphosphate + Isopentenyl diphosphate → Farnesyl diphosphate + Diphosphate  (cytosol)
   Genes: (K59_RS0102515 and unknown genes or K59_RS0102515
   Rhea 19364; KEGG R02003; MetaNetX MNXR99634

3. Farnesyltranstransferase (Trans, Trans, Cis-Geranylgeranyl Diphosphate-Generating) (FT), EC 2.5.1.-
   Farnesyl diphosphate + Isopentenyl diphosphate → Diphosphate + trans,trans,cis-Geranylgeranyl diphosphate  (cytosol)
   Genes: K59_RS0107815
   MetaNetX MNXR99666

Genes: K59_RS0102515, K59_RS0107815